One subsystem of filtered-Reactions.tbl (DriesClose/Validation-PaRMMoSaHN), a genome-scale metabolic model of an organism or community that the file does not name: 3 reactions and 2 genes.

1. ATP:L-glutamate 5-phosphotransferase, EC 2.7.2.11
   ATP + L-Glutamate <-> ADP + L-Glutamyl 5-phosphate  (cytosol)
   Genes: EGBHEG_23025

2. L-glutamate-5-semialdehyde:NADP+ 5-oxidoreductase (phosphorylating), EC 1.2.1.41
   H+ + NADPH + L-Glutamyl 5-phosphate -> Phosphate + NADP + L-Glutamate5-semialdehyde  (cytosol)
   Genes: EGBHEG_23020

3. (S)-4-Amino-5-oxopentanoate:NADP+ 5-oxidoreductase, EC 1.2.1.41
   NADPH + L-Glutamyl 1-phosphate -> Phosphate + NADP + L-Glutamate1-semialdehyde  (cytosol)
   Genes: EGBHEG_23020

Subsystem: L-ornithine biosynthesis II